Model Exported from COBRA Toolbox (pwendering/COMMIT): Reactions with no subsystem (part 4 of 7)
Organism: an organism or community that the file does not name
1633 reactions and 754 genes.

659. MNXR106403_c
   Formate + NADP+ <=> CO2 + NADPH  (cytosol)
   Genes: Soil763|Soil763.peg.1020 or Soil763|Soil763.peg.2580

660. MNXR138654_c
   Formamide + L-Glutamate => H2O + N Formimino L glutamate  (cytosol)
   Genes: Soil763|Soil763.peg.255

661. MNXR138654_c
   H2O + N Formimino L glutamate => Formamide + 2 L-Glutamate  (cytosol)
   Genes: Soil763|Soil763.peg.255

662. MNXR102221_c
   N2-Acetyl-L-ornithine + L-Glutamate <=> N-Acetyl-L-glutamate + Ornithine  (cytosol)
   Genes: Soil763|Soil763.peg.3058 or Soil763|Soil763.peg.793

663. MNXR102137_c
   Carbamoyl phosphate + Ornithine <=> H+ + L-Citrulline + Phosphate  (cytosol)
   Genes: Soil763|Soil763.peg.3061

664. MNXR95949_c
   L-Citrulline + ATP + L-Aspartate => H+ + Diphosphate + AMP + L Argininosuccinate  (cytosol)
   Genes: Soil763|Soil763.peg.3063

665. MNXR141914_c
   ATP + L-Aspartate + Citrulline <=> 2 H+ + Diphosphate + AMP + L Argininosuccinate  (cytosol)
   Genes: Soil763|Soil763.peg.3063

666. MNXR141874_c
   Carbamoyl phosphate + Ornithine => H+ + Phosphate + Citrulline  (cytosol)
   Genes: Soil763|Soil763.peg.3061

667. MNXR138701_c
   2-Oxoglutarate + L-Phenylalanine <=> L-Glutamate + Phenylpyruvate  (cytosol)
   Genes: Soil763|Soil763.peg.1232 or Soil763|Soil763.peg.1823 or Soil763|Soil763.peg.2971 or Soil763|Soil763.peg.638

668. MNXR104947_c
   2-Oxoglutarate + L-Tryptophan <=> Indolepyruvate C11H8NO3 + L-Glutamate  (cytosol)
   Genes: Soil763|Soil763.peg.1412 or Soil763|Soil763.peg.2971 or Soil763|Soil763.peg.638

669. MNXR100858_c
   CoA + Ferredoxin (oxidized form 4:2) + Indolepyruvate C11H8NO3 <=> H+ + CO2 + Ferredoxin (reduced form 4:2) + S-2-(indol-3-yl)acetyl-CoA  (cytosol)

670. MNXR100760_c
   Ferredoxin (oxidized form 4:2) + 2 H2 + NADP+ <=> 3 H+ + Ferredoxin (reduced form 4:2) + NADPH  (cytosol)

671. MNXR101449_c
   H+ + 2-C-methyl-D-erythritol 2,4-cyclodiphosphate + Ferredoxin (reduced form 4:2) => Ferredoxin (oxidized form 4:2) + H2O + 1-hydroxy-2-methyl-2-(E)-butenyl 4-diphosphate  (cytosol)
   Genes: Soil763|Soil763.peg.2956

672. MNXR101862_c
   Ferredoxin (reduced form 4:2) + FADH2 + 2 NAD+ <=> 2 NADH + Ferredoxin (oxidized form 4:2) + FAD  (cytosol)
   Genes: Soil763|Soil763.peg.1491 or Soil763|Soil763.peg.871

673. MNXR105214_c
   CoA + Ferredoxin (oxidized form 4:2) + 4-Methyl-2-oxopentanoate <=> H+ + CO2 + Ferredoxin (reduced form 4:2) + Isovaleryl-CoA  (cytosol)

674. MNXR123141_c
   H+ + Isovaleryl-CoA + an oxidized electron-transfer flavoprotein => Dimethylacryloyl CoA + a reduced electron-transfer flavoprotein  (cytosol)
   Genes: Soil763|Soil763.peg.2940

675. MNXR95318_c
   FADH2 + Dimethylacryloyl CoA => H+ + FAD + Isovaleryl-CoA  (cytosol)
   Genes: Soil763|Soil763.peg.2940

676. MNXR97525_c
   H+ + NADPH + 1-hydroxy-2-methyl-2-(E)-butenyl 4-diphosphate => Dimethylallyl diphosphate + H2O + NADP+  (cytosol)
   Genes: Soil763|Soil763.peg.1388

677. MNXR100810_c
   H+ + NADPH + 1-hydroxy-2-methyl-2-(E)-butenyl 4-diphosphate => H2O + NADP+ + Isopentenyl diphosphate  (cytosol)
   Genes: Soil763|Soil763.peg.1388

678. MNXR109713_c
   all trans Heptaprenyl diphosphate + Isopentenyl diphosphate => H+ + Diphosphate + All-trans-Octaprenyl diphosphate  (cytosol)
   Genes: Soil763|Soil763.peg.1117

679. MNXR100621_c
   all trans Hexaprenyl diphosphate + Isopentenyl diphosphate => H+ + Diphosphate + all trans Heptaprenyl diphosphate  (cytosol)
   Genes: Soil763|Soil763.peg.1117

680. MNXR100137_c
   Geranylgeranyl diphosphate + Isopentenyl diphosphate => H+ + Diphosphate + pendp  (cytosol)
   Genes: Soil763|Soil763.peg.1117

681. MNXR103150_c
   pendp + Isopentenyl diphosphate => H+ + all trans Hexaprenyl diphosphate + Diphosphate  (cytosol)
   Genes: Soil763|Soil763.peg.1117

682. MNXR99650_c
   Farnesyl diphosphate + Isopentenyl diphosphate => Diphosphate + Geranylgeranyl diphosphate  (cytosol)
   Genes: Soil763|Soil763.peg.1117

683. MNXR116958_c
   Geranylgeranyl diphosphate + 3 Isopentenyl diphosphate => 3 Diphosphate + all trans Heptaprenyl diphosphate  (cytosol)
   Genes: Soil763|Soil763.peg.1117

684. MNXR112684_c
   Farnesyl diphosphate + 4 Isopentenyl diphosphate => 4 Diphosphate + all trans Heptaprenyl diphosphate  (cytosol)
   Genes: Soil763|Soil763.peg.1117

685. MNXR110252_c
   Farnesyl diphosphate + 8 Isopentenyl diphosphate => 8 Diphosphate + Bactoprenyl diphosphate  (cytosol)
   Genes: Soil763|Soil763.peg.2320

686. MNXR134586_c
   H2O + Bactoprenyl diphosphate => 2 H+ + Undecaprenyl phosphate + Phosphate  (cytosol)
   Genes: Soil763|Soil763.peg.2377

687. MNXR109723_c
   H2O + Bactoprenyl diphosphate => H+ + di-trans,octa-cis-undecaprenyl phosphate + Phosphate  (cytosol)
   Genes: Soil763|Soil763.peg.2377

688. MNXR139994_c
   H+ + Indolepyruvate C11H8NO3 => CO2 + Indoleacetaldehyde  (cytosol)
   Genes: Soil763|Soil763.peg.2960

689. MNXR140174_c
   H2O + NAD+ + Indoleacetaldehyde => 2 H+ + NADH + Indole 3 acetate C10H8NO2  (cytosol)
   Genes: Soil763|Soil763.peg.1146

690. MNXR102317_c
   CoA + ATP + Indole 3 acetate C10H8NO2 => Diphosphate + AMP + S-2-(indol-3-yl)acetyl-CoA  (cytosol)
   Genes: Soil763|Soil763.peg.2881

691. MNXR113546_c
   Pyruvate + L-Tryptophan <=> Indolepyruvate C11H8NO3 + L-Alanine  (cytosol)
   Genes: Soil763|Soil763.peg.631 or Soil763|Soil763.peg.2047 or Soil763|Soil763.peg.3031

692. MNXR113547_c
   H+ + Indolepyruvate C11H8NO3 + O2 + NADPH => CO2 + H2O + Indole 3 acetate C10H8NO2 + NADP+  (cytosol)
   Genes: Soil763|Soil763.peg.2016

693. MNXR141984_c
   ATP + L-Alanine + UDP MurNAc => H+ + ADP + Phosphate + UDP-N-acetylmuramoyl-L-alanine  (cytosol)
   Genes: Soil763|Soil763.peg.3138

694. MNXR95693_c
   L-Alanine => D-Alanine  (cytosol)
   Genes: Soil763|Soil763.peg.1327

695. MNXR95678_c
   2 D-Alanine + ATP => H+ + D-Alanyl-D-alanine + ADP + Phosphate  (cytosol)
   Genes: Soil763|Soil763.peg.1827

696. MNXR97134_c
   D-Alanine + H2O + O2 => Ammonium + Hydrogen peroxide + Pyruvate  (cytosol)
   Genes: Soil763|Soil763.peg.1452

697. MNXR103379_c
   H+ + Pyruvate => CO2 + Acetaldehyde  (cytosol)
   Genes: Soil763|Soil763.peg.430

698. MNXR95725_c
   H+ + NADH + Acetaldehyde => Ethanol + NAD+  (cytosol)
   Genes: Soil763|Soil763.peg.1401 or Soil763|Soil763.peg.275

699. MNXR96457_c
   Hydrogen peroxide + Ethanol => 2 H2O + Acetaldehyde  (cytosol)
   Genes: Soil763|Soil763.peg.1154

700. MNXR95749_c
   H2O + Acetaldehyde + NAD+ => 2 H+ + NADH + Acetate  (cytosol)
   Genes: Soil763|Soil763.peg.1146 or Soil763|Soil763.peg.1955 or Soil763|Soil763.peg.589

701. MNXR95750_c
   H2O + NADP+ + Acetaldehyde => 2 H+ + Acetate + NADPH  (cytosol)
   Genes: Soil763|Soil763.peg.1146

702. MNXR141859_c
   deoxyribose 5 phosphate <=> Glyceraldehyde 3-phosphate + Acetaldehyde  (cytosol)
   Genes: Soil763|Soil763.peg.2823

703. MNXR138326_c
   D-Fructose 6-phosphate <=> Dihydroxyacetone + Glyceraldehyde 3-phosphate  (cytosol)
   Genes: Soil763|Soil763.peg.330

704. MNXR97361_c
   ATP + Dihydroxyacetone => H+ + ADP + Dihydroxyacetone phosphate  (cytosol)
   Genes: Soil763|Soil763.peg.2145 or Soil763|Soil763.peg.2293

705. MNXR101551_c
   Dihydroxyacetone phosphate => Methylglyoxal + Phosphate  (cytosol)
   Genes: Soil763|Soil763.peg.2050 (can also be spontaneous)

706. MNXR95788_c
   H+ + Methylglyoxal + NADPH => Acetol + NADP+  (cytosol)
   Genes: Soil763|Soil763.peg.1319 or Soil763|Soil763.peg.35

707. MNXR95789_c
   H+ + Acetol + NADPH => (S)-Propane-1,2-diol + NADP+  (cytosol)

708. MNXR95714_c
   H+ + NADH + L-Lactaldehyde <=> (S)-Propane-1,2-diol + NAD+  (cytosol)
   Genes: Soil763|Soil763.peg.1955

709. MNXR100355_c
   Methylglyoxal + Reduced glutathione => (R)-S-Lactoylglutathione  (cytosol)
   Genes: Soil763|Soil763.peg.1983

710. MNXR100353_c
   (R)-S-Lactoylglutathione + H2O => H+ + D-Lactate + Reduced glutathione  (cytosol)
   Genes: Soil763|Soil763.peg.2554

711. MNXR140040_c
   D-Lactate + 2 an oxidized c-type cytochrome => 2 H+ + Pyruvate + 4 Ferrocytochrome C  (cytosol)
   Genes: Soil763|Soil763.peg.3289 or Soil763|Soil763.peg.2572

712. MNXR95844_c
   Ammonium + Chorismate <=> H+ + Anthranilate + H2O + Pyruvate  (cytosol)
   Genes: Soil763|Soil763.peg.502 and Soil763|Soil763.peg.2588

713. MNXR95842_c
   Anthranilate + 5-Phospho-alpha-D-ribose 1-diphosphate <=> Diphosphate + N-(5-Phospho-D-ribosyl)anthranilate  (cytosol)
   Genes: Soil763|Soil763.peg.2337

714. MNXR103156_c
   N-(5-Phospho-D-ribosyl)anthranilate => 1-(2-Carboxyphenylamino)-1-deoxy-D-ribulose 5-phosphate  (cytosol)
   Genes: Soil763|Soil763.peg.3035 or Soil763|Soil763.peg.802

715. MNXR100814_c
   H+ + 1-(2-Carboxyphenylamino)-1-deoxy-D-ribulose 5-phosphate => CO2 + H2O + C'-(3-Indolyl)-glycerol 3-phosphate  (cytosol)
   Genes: Soil763|Soil763.peg.2585

716. MNXR104343_c
   L-Serine + C'-(3-Indolyl)-glycerol 3-phosphate => H2O + Glyceraldehyde 3-phosphate + L-Tryptophan  (cytosol)
   Genes: Soil763|Soil763.peg.2583 and Soil763|Soil763.peg.2584

717. MNXR100040_c
   Glyceraldehyde 3-phosphate + NAD+ + Phosphate <=> H+ + NADH + 3-Phospho-D-glyceroyl phosphate  (cytosol)
   Genes: Soil763|Soil763.peg.1893 or Soil763|Soil763.peg.2475

718. MNXR102538_c
   3-Phospho-D-glycerate + ATP <=> 3-Phospho-D-glyceroyl phosphate + ADP  (cytosol)
   Genes: Soil763|Soil763.peg.2140 or Soil763|Soil763.peg.2474

719. MNXR141087_c
   3 Phosphoglycerate + ATP <=> 3-Phospho-D-glyceroyl phosphate + ADP  (cytosol)
   Genes: Soil763|Soil763.peg.2474

720. MNXR141892_c
   H2O + 3-Phospho-D-glyceroyl phosphate => H+ + 3 Phosphoglycerate + Phosphate  (cytosol)
   Genes: Soil763|Soil763.peg.2072

721. MNXR141891_c
   ATP + Glycerate <=> H+ + 3 Phosphoglycerate + ADP  (cytosol)
   Genes: Soil763|Soil763.peg.452 or Soil763|Soil763.peg.814

722. MNXR133115_c
   D-Glycerate 2-phosphate <=> 3 Phosphoglycerate  (cytosol)
   Genes: Soil763|Soil763.peg.22 or Soil763|Soil763.peg.860 or Soil763|Soil763.peg.625 or Soil763|Soil763.peg.2056

723. MNXR132639_c
   3 Phosphoglycerate + NAD+ <=> H+ + NADH + 3-Phosphohydroxypyruvate  (cytosol)
   Genes: Soil763|Soil763.peg.1799 or Soil763|Soil763.peg.320 or Soil763|Soil763.peg.841

724. MNXR100041_c
   H+ + 3-Phospho-D-glyceroyl phosphate + NADPH => NADP+ + Glyceraldehyde 3-phosphate + Phosphate  (cytosol)
   Genes: Soil763|Soil763.peg.1893

725. MNXR103011_c
   Alpha-D-Ribose 5-phosphate + L-Glutamine + Glyceraldehyde 3-phosphate => H+ + Pyridoxal 5'-phosphate + 3 H2O + L-Glutamate + Phosphate  (cytosol)
   Genes: Soil763|Soil763.peg.2231

726. MNXR103368_c
   Pyridoxal 5'-phosphate + H2O => Pyridoxal + Phosphate  (cytosol)
   Genes: Soil763|Soil763.peg.187 or Soil763|Soil763.peg.423 or Soil763|Soil763.peg.458

727. MNXR103361_c
   ATP + Pyridoxal => H+ + Pyridoxal 5'-phosphate + ADP  (cytosol)

728. MNXR103365_c
   Ammonium + 2 H2O + Pyridoxal + 0.5 O2 <=> 2 Hydrogen peroxide + Pyridoxamine  (cytosol)
   Genes: Soil763|Soil763.peg.3065

729. MNXR103357_c
   ATP + Pyridoxamine => H+ + Pyridoxamine 5'-phosphate + ADP  (cytosol)
   Genes: Soil763|Soil763.peg.131

730. MNXR100763_c
   H2O + Pyridoxamine 5'-phosphate => Pyridoxamine + Phosphate  (cytosol)
   Genes: Soil763|Soil763.peg.187

731. MNXR103355_c
   H2O + Pyridoxamine 5'-phosphate + O2 => Ammonium + Pyridoxal 5'-phosphate + Hydrogen peroxide  (cytosol)
   Genes: Soil763|Soil763.peg.3065

732. MNXR103366_c
   Pyridoxine + NADP+ <=> H+ + Pyridoxal + NADPH  (cytosol)
   Genes: Soil763|Soil763.peg.726

733. MNXR105000_c
   2-Oxoglutarate + L-Tyrosine <=> 3-(4-Hydroxyphenyl)pyruvate + L-Glutamate  (cytosol)
   Genes: Soil763|Soil763.peg.1232 or Soil763|Soil763.peg.1823 or Soil763|Soil763.peg.2971

734. MNXR96230_c
   L-Valine + 2-Oxoglutarate <=> 3-Methyl-2-oxobutanoate + L-Glutamate  (cytosol)
   Genes: Soil763|Soil763.peg.1806

735. MNXR102173_c
   CoA + 3-Methyl-2-oxobutanoate + NAD+ => NADH + CO2 + Isobutyryl-CoA  (cytosol)
   Genes: Soil763|Soil763.peg.1098 or Soil763|Soil763.peg.2936 or (Soil763|Soil763.peg.1098 and Soil763|Soil763.peg.2666)

736. MNXR95362_c
   O2 + 2 Isobutyryl-CoA => 2 H2O + 2 2-Methylprop-2-enoyl-CoA  (cytosol)
   Genes: Soil763|Soil763.peg.2382 or Soil763|Soil763.peg.2940

737. MNXR138263_c
   H2O + 2-Methylprop-2-enoyl-CoA => (S)-3-Hydroxyisobutyryl-CoA  (cytosol)

738. MNXR137943_c
   H2O + (S)-3-Hydroxyisobutyryl-CoA => H+ + CoA + 3-Hydroxy-2-methylpropanoate  (cytosol)

739. MNXR100633_c
   3-Hydroxy-2-methylpropanoate + NAD+ => H+ + NADH + (S)-Methylmalonate semialdehyde  (cytosol)
   Genes: Soil763|Soil763.peg.224

740. MNXR101666_c
   CoA + NAD+ + (S)-Methylmalonate semialdehyde => NADH + CO2 + Propanoyl-CoA  (cytosol)
   Genes: Soil763|Soil763.peg.2893

741. MNXR102416_c
   Propanoyl-CoA + Phosphate => CoA + Propanoyl phosphate  (cytosol)
   Genes: Soil763|Soil763.peg.1083

742. MNXR95897_c
   Propanoyl phosphate + ADP <=> Propionate (n-C3:0) + ATP  (cytosol)
   Genes: Soil763|Soil763.peg.1084

743. MNXR95222_c
   CoA + Propionate (n-C3:0) + ATP => Diphosphate + AMP + Propanoyl-CoA  (cytosol)
   Genes: Soil763|Soil763.peg.192 or Soil763|Soil763.peg.220 or Soil763|Soil763.peg.3093 or Soil763|Soil763.peg.990

744. MNXR101662_c
   CoA + 3 Oxo 2 methylpropanoate + NAD+ <=> NADH + CO2 + Propanoyl-CoA  (cytosol)
   Genes: Soil763|Soil763.peg.2893 or Soil763|Soil763.peg.226

745. MNXR106752_c
   CoA + ATP + Propionate <=> ADP + Propanoyl-CoA + Phosphate  (cytosol)
   Genes: Soil763|Soil763.peg.192 or Soil763|Soil763.peg.3093 or Soil763|Soil763.peg.990 or Soil763|Soil763.peg.220 or Soil763|Soil763.peg.174

746. MNXR119750_c
   O2 + Propanoyl-CoA => Hydrogen peroxide + Acrylyl CoA  (cytosol)
   Genes: Soil763|Soil763.peg.108 or Soil763|Soil763.peg.219 or Soil763|Soil763.peg.773 or Soil763|Soil763.peg.1181 or Soil763|Soil763.peg.2542 or Soil763|Soil763.peg.2919

747. MNXR100691_c
   3 Hydroxypropanoyl CoA <=> H2O + Acrylyl CoA  (cytosol)
   Genes: Soil763|Soil763.peg.1063 or Soil763|Soil763.peg.1093 or Soil763|Soil763.peg.223 or Soil763|Soil763.peg.2624

748. MNXR116626_c
   2 H2O + Acrylyl CoA => H+ + CoA + 3-hydroxypropanoate  (cytosol)
   Genes: Soil763|Soil763.peg.223

749. MNXR112719_c
   CoA + ATP + 3-hydroxypropanoate => Diphosphate + 3 Hydroxypropanoyl CoA + AMP  (cytosol)
   Genes: Soil763|Soil763.peg.990 or Soil763|Soil763.peg.174

750. MNXR94900_c
   3 Hydroxypropanoyl CoA + H2O => H+ + CoA + 3-hydroxypropanoate  (cytosol)
   Genes: Soil763|Soil763.peg.225

751. MNXR139177_c
   3 Hydroxypropanoyl CoA + ADP + Phosphate <=> CoA + ATP + 3-hydroxypropanoate  (cytosol)
   Genes: Soil763|Soil763.peg.2649

752. MNXR102415_c
   H+ + NADPH + Acrylyl CoA => NADP+ + Propanoyl-CoA  (cytosol)
   Genes: Soil763|Soil763.peg.990 or Soil763|Soil763.peg.174

753. MNXR121603_c
   H2O + Glyoxylate + Propanoyl-CoA => H+ + CoA + (2R,3S)-3-methylmalate  (cytosol)
   Genes: Soil763|Soil763.peg.2944

754. MNXR106779_c
   (2R,3S)-3-methylmalate + NAD+ => NADH + CO2 + 2-Oxobutanoate  (cytosol)
   Genes: Soil763|Soil763.peg.1805

755. MNXR101417_c
   H2O + Oxaloacetate + Propanoyl-CoA <=> H+ + CoA + (2S,3S)-2-methylcitrate  (cytosol)
   Genes: Soil763|Soil763.peg.3089

756. MNXR106946_c
   ATP + Propionate <=> Propanoyl phosphate + ADP  (cytosol)
   Genes: Soil763|Soil763.peg.1084

757. MNXR116785_c
   CoA + H2O + NAD+ + (S)-Methylmalonate semialdehyde => H+ + NADH + Bicarbonate + Propanoyl-CoA  (cytosol)
   Genes: Soil763|Soil763.peg.226 or Soil763|Soil763.peg.2893

758. MNXR96485_c
   H2O + 2 ATP + L-Glutamine + Bicarbonate => 2 H+ + Carbamoyl phosphate + 2 ADP + L-Glutamate + Phosphate  (cytosol)
   Genes: Soil763|Soil763.peg.2277 or Soil763|Soil763.peg.2278

759. MNXR96080_c
   Carbamoyl phosphate + L-Aspartate => H+ + N-Carbamoyl-L-aspartate + Phosphate  (cytosol)
   Genes: Soil763|Soil763.peg.2274

760. MNXR97428_c
   H2O + (S)-Dihydroorotate <=> H+ + N-Carbamoyl-L-aspartate  (cytosol)
   Genes: Soil763|Soil763.peg.2275

761. MNXR106966_c
   ATP + carbamate <=> Carbamoyl phosphate + ADP  (cytosol)
   Genes: Soil763|Soil763.peg.2278 or Soil763|Soil763.peg.2277

762. MNXR100136_c
   H2O + Reduced glutathione <=> Cys-Gly + L-Glutamate  (cytosol)
   Genes: Soil763|Soil763.peg.2100 or Soil763|Soil763.peg.2539

763. MNXR139015_c
   ATP + L-Glutamate + Tetrahydrofolate <=> H+ + ADP + Phosphate + THF L glutamate  (cytosol)
   Genes: Soil763|Soil763.peg.1932 and Soil763|Soil763.peg.1932

764. MNXR139015_c
   ATP + 5,6,7,8-Tetrahydrofolate + 2 L-Glutamate <=> ADP + Phosphate + THF L glutamate  (cytosol)
   Genes: Soil763|Soil763.peg.1932

765. MNXR96229_c
   4-Methyl-2-oxopentanoate + L-Glutamate => L-Leucine + 2-Oxoglutarate  (cytosol)
   Genes: Soil763|Soil763.peg.1806

766. MNXR102243_c
   H+ + 2-Oxoglutarate => CO2 + Succinic semialdehyde  (cytosol)
   Genes: Soil763|Soil763.peg.1670

767. MNXR104541_c
   Succinic semialdehyde + H2O + NADP+ => 2 H+ + Succinate + NADPH  (cytosol)
   Genes: Soil763|Soil763.peg.2795 or Soil763|Soil763.peg.308 or Soil763|Soil763.peg.589

768. MNXR107552_c
   Succinate + D-cystathionine <=> L-Cysteine + O-Succinyl-L-homoserine  (cytosol)
   Genes: Soil763|Soil763.peg.1176

769. MNXR97021_c
   O-Phospho-L-homoserine + L-Cysteine => L-Cystathionine + Phosphate  (cytosol)
   Genes: Soil763|Soil763.peg.1176 or Soil763|Soil763.peg.1370

770. MNXR96994_c
   H2O + L-Cysteine => 2 Ammonium + Pyruvate + hydrogen sulfide  (cytosol)
   Genes: Soil763|Soil763.peg.1176

771. MNXR110957_c
   O-Phospho-L-serine + hydrogen sulfide => L-Cysteine + Phosphate  (cytosol)
   Genes: Soil763|Soil763.peg.1886 or Soil763|Soil763.peg.1681

772. MNXR96986_c
   L-Serine + hydrogen sulfide <=> H2O + L-Cysteine  (cytosol)
   Genes: Soil763|Soil763.peg.1175

773. MNXR96990_c
   2-Oxoglutarate + L-Cysteine <=> 3-mercaptopyruvate + 2 L-Glutamate  (cytosol)
   Genes: Soil763|Soil763.peg.1232

774. MNXR138585_c
   3-mercaptopyruvate + 2 Reduced thioredoxin => 2 Oxidized thioredoxin + Pyruvate + hydrogen sulfide  (cytosol)
   Genes: Soil763|Soil763.peg.1682

775. MNXR107415_c
   2-dehydro-3-deoxy-L-rhamnonate <=> Pyruvate + L-Lactaldehyde  (cytosol)
   Genes: Soil763|Soil763.peg.846

776. MNXR101018_c
   H2O + L-Lactaldehyde + NAD+ => 2 H+ + NADH + L-Lactate  (cytosol)
   Genes: Soil763|Soil763.peg.1146

777. MNXR101273_c
   L-Lactate + Ubiquinone-8 => Ubiquinol-8 + Pyruvate  (cytosol)
   Genes: Soil763|Soil763.peg.1034 or (Soil763|Soil763.peg.3276 and Soil763|Soil763.peg.3277) or (Soil763|Soil763.peg.3275 and Soil763|Soil763.peg.3276 and Soil763|Soil763.peg.3277)

778. MNXR123129_c
   H+ + Pyruvate + Acetaldehyde => ACTN + CO2  (cytosol)
   Genes: Soil763|Soil763.peg.132

779. MNXR134334_c
   BDOH + NAD+ <=> H+ + NADH + ACTN  (cytosol)
   Genes: Soil763|Soil763.peg.2015

780. MNXR112943_c
   CoA + ACTN + NAD+ => H+ + NADH + Acetyl-CoA + Acetaldehyde  (cytosol)
   Genes: Soil763|Soil763.peg.2666

781. MNXR106650_c
   CoA + Malonate semialdehyde + NADP+ <=> CO2 + Acetyl-CoA + NADPH  (cytosol)
   Genes: Soil763|Soil763.peg.226 or Soil763|Soil763.peg.2893

782. MNXR95726_c
   H+ + NADPH + Acetaldehyde => Ethanol + NADP+  (cytosol)
   Genes: Soil763|Soil763.peg.1687

783. MNXR113514_c
   Pyruvate + L-Aspartate 4-semialdehyde => H+ + H2O + (2S,4S)-4-hydroxy-2,3,4,5-tetrahydrodipicolinate  (cytosol)
   Genes: Soil763|Soil763.peg.3013

784. MNXR108728_c
   H+ + (2S,4S)-4-hydroxy-2,3,4,5-tetrahydrodipicolinate + NAD(P)H => H2O + tetrahydrodipicolinate + NAD(P)+  (cytosol)
   Genes: Soil763|Soil763.peg.3009

785. MNXR115974_c
   (R)-Glycerate + NAD(P)+ <=> H+ + Hydroxypyruvate + NAD(P)H  (cytosol)
   Genes: Soil763|Soil763.peg.841

786. MNXR115966_c
   H+ + L-Aspartate 4-semialdehyde + NAD(P)H => L-Homoserine + NAD(P)+  (cytosol)
   Genes: Soil763|Soil763.peg.1698

787. MNXR123086_c
   CoA + Malonate semialdehyde + NAD(P)+ => CO2 + Acetyl-CoA + NAD(P)H  (cytosol)
   Genes: Soil763|Soil763.peg.226 or Soil763|Soil763.peg.2893

788. MNXR140138_c
   2 H+ + (S)-1-pyrroline-5-carboxylate + NAD(P)H => L-Proline + NAD(P)+  (cytosol)
   Genes: Soil763|Soil763.peg.1027

789. MNXR103187_c
   L-Proline + FAD <=> 1-Pyrroline-5-carboxylate + FADH2  (cytosol)
   Genes: Soil763|Soil763.peg.734

790. MNXR102302_c
   2 H+ + 1-Pyrroline-5-carboxylate + NADPH => L-Proline + NADP+  (cytosol)
   Genes: Soil763|Soil763.peg.1027

791. MNXR102303_c
   L-Proline + NAD+ <=> 2 H+ + NADH + 1-Pyrroline-5-carboxylate  (cytosol)
   Genes: Soil763|Soil763.peg.1027

792. MNXR140502_c
   L-Proline + an electron-transfer quinone => H+ + an electron-transfer quinol + (S)-1-pyrroline-5-carboxylate  (cytosol)
   Genes: Soil763|Soil763.peg.734

793. MNXR138985_c
   2 H2O + NAD+ + (S)-1-pyrroline-5-carboxylate => H+ + NADH + L-Glutamate  (cytosol)
   Genes: Soil763|Soil763.peg.734

794. MNXR140043_c
   ATP + 7,8-dihydropteroate + L-Glutamate => H+ + 7,8-Dihydrofolate + ADP + Phosphate  (cytosol)
   Genes: Soil763|Soil763.peg.1932

795. MNXR115926_c
   ATP + L-Glutamate + TRNA (Glu) => Diphosphate + AMP + an L-glutamyl-[tRNAGlu]  (cytosol)
   Genes: Soil763|Soil763.peg.1810

796. MNXR115933_c
   H+ + NADPH + an L-glutamyl-[tRNAGlu] => L-Glutamate 1-semialdehyde + NADP+ + TRNA (Glu)  (cytosol)
   Genes: Soil763|Soil763.peg.1459

797. MNXR100107_c
   L-Glutamine + β-D-fructofuranose 6-phosphate <=> D-Glucosamine 6-phosphate + L-Glutamate  (cytosol)
   Genes: Soil763|Soil763.peg.1313

798. MNXR138459_c
   H2O + D-Glucosamine 6-phosphate => Ammonium + D-Fructose 6-phosphate  (cytosol)
   Genes: Soil763|Soil763.peg.1733

799. MNXR138461_c
   Beta D glucose 6 phosphate C6H11O9P <=> D-Fructose 6-phosphate  (cytosol)
   Genes: Soil763|Soil763.peg.2467

800. MNXR138476_c
   L-Glutamine + D-Fructose 6-phosphate => D-Glucosamine 6-phosphate + L-Glutamate  (cytosol)
   Genes: Soil763|Soil763.peg.1313

801. MNXR102526_c
   D-Glucosamine 1-phosphate <=> D-Glucosamine 6-phosphate  (cytosol)
   Genes: Soil763|Soil763.peg.434

802. MNXR120074_c
   D-Glucosamine 6-phosphate + a phosphorylated phosphoglucosamine mutase => glucosamine 1,6-diphosphate + a phosphoglucosamine mutase  (cytosol)
   Genes: Soil763|Soil763.peg.1309

803. MNXR123389_c
   glucosamine 1,6-diphosphate + a phosphoglucosamine mutase => D-Glucosamine 1-phosphate + a phosphorylated phosphoglucosamine mutase  (cytosol)
   Genes: Soil763|Soil763.peg.1309

804. MNXR126234_c
   2-Oxoglutarate + L-Phenylalanine <=> 3-phenyl-2-oxopropanoate + 2 L-Glutamate  (cytosol)
   Genes: Soil763|Soil763.peg.1232 or Soil763|Soil763.peg.2047 or Soil763|Soil763.peg.631 or Soil763|Soil763.peg.3031

805. MNXR126086_c
   H+ + Prephenate <=> CO2 + 3-phenyl-2-oxopropanoate + H2O  (cytosol)
   Genes: Soil763|Soil763.peg.427

806. MNXR107118_c
   2-Oxoglutarate + Taurine <=> sulfoacetaldehyde + 2 L-Glutamate  (cytosol)
   Genes: Soil763|Soil763.peg.1139

807. MNXR109738_c
   Pyruvate + Taurine <=> L-Alanine + sulfoacetaldehyde  (cytosol)
   Genes: Soil763|Soil763.peg.3060 or Soil763|Soil763.peg.1139

808. MNXR141024_c
   ATP + L-Alanine + UDP-N-acetyl-α-D-muramate => H+ + UDP-N-acetyl-alpha-D-muramoyl-L-alanine + ADP + Phosphate  (cytosol)
   Genes: Soil763|Soil763.peg.3138

809. MNXR105038_c
   UDP-N-acetyl-alpha-D-muramoyl-L-alanine + ATP + D-Glutamate => H+ + ADP + Phosphate + UDP-N-acetyl-alpha-D-muramoyl-L-alanyl-D-glutamate  (cytosol)
   Genes: Soil763|Soil763.peg.3135

810. MNXR107722_c
   ATP + Meso-2,6-Diaminoheptanedioate + UDP-N-acetyl-alpha-D-muramoyl-L-alanyl-D-glutamate => H+ + UDP-N-acetylmuramoyl-L-alanyl-D-gamma-glutamyl-meso-2,6-diaminopimelate + ADP + Phosphate  (cytosol)
   Genes: Soil763|Soil763.peg.3132

811. MNXR95865_c
   Malonate semialdehyde + L-Alanine <=> Beta-Alanine + Pyruvate  (cytosol)
   Genes: Soil763|Soil763.peg.3060

812. MNXR116976_c
   Ubiquinone + H2O + Pyruvate => CO2 + Ubiquinol + Acetate  (cytosol)
   Genes: Soil763|Soil763.peg.132

813. MNXR106431_c
   H+ + Pyruvate + O2 + Phosphate => CO2 + Hydrogen peroxide + Acetyl phosphate  (cytosol)
   Genes: Soil763|Soil763.peg.132

814. MNXR101037_c
   H+ + NADH + Pyruvate => D-Lactate + NAD+  (cytosol)
   Genes: Soil763|Soil763.peg.1799

815. MNXR105217_c
   L-Valine + Pyruvate <=> 3-Methyl-2-oxobutanoate + L-Alanine  (cytosol)
   Genes: Soil763|Soil763.peg.1383

816. MNXR141870_c
   H2O + 3-Methyl-2-oxobutanoate + 5 10 Methylenetetrahydrofolate <=> 2-Dehydropantoate + Tetrahydrofolate  (cytosol)
   Genes: Soil763|Soil763.peg.3156

817. MNXR142211_c
   S Aminomethyldihydrolipoylprotein CH6NS2X + Tetrahydrofolate => Ammonium + 5 10 Methylenetetrahydrofolate + Dihydrolipolprotein H2S2X  (cytosol)
   Genes: Soil763|Soil763.peg.3231 or (Soil763|Soil763.peg.2211 and Soil763|Soil763.peg.2210) or Soil763|Soil763.peg.3230 or Soil763|Soil763.peg.3107

818. MNXR100069_c
   NAD+ + Dihydrolipolprotein H2S2X => H+ + NADH + Lipoylprotein S2X  (cytosol)
   Genes: Soil763|Soil763.peg.2828 and Soil763|Soil763.peg.64

819. MNXR100067_c
   H+ + Glycine + Lipoylprotein S2X => CO2 + S Aminomethyldihydrolipoylprotein CH6NS2X  (cytosol)
   Genes: Soil763|Soil763.peg.2215

820. MNXR100068_c
   5,6,7,8-Tetrahydrofolate + S Aminomethyldihydrolipoylprotein CH6NS2X => Ammonium + 5,10-Methylenetetrahydrofolate + Dihydrolipolprotein H2S2X  (cytosol)
   Genes: Soil763|Soil763.peg.2211 or Soil763|Soil763.peg.3231

821. MNXR100142_c
   L-Serine + 5,6,7,8-Tetrahydrofolate <=> 5,10-Methylenetetrahydrofolate + H2O + Glycine  (cytosol)
   Genes: Soil763|Soil763.peg.2703

822. MNXR101749_c
   5,10-Methylenetetrahydrofolate + NADP+ <=> 5,10-Methenyltetrahydrofolate + NADPH  (cytosol)
   Genes: Soil763|Soil763.peg.2704

823. MNXR101748_c
   H2O + 5,10-Methenyltetrahydrofolate <=> H+ + 10-Formyltetrahydrofolate  (cytosol)
   Genes: Soil763|Soil763.peg.1322 or Soil763|Soil763.peg.2704

824. MNXR139017_c
   H2O + 10-Formyltetrahydrofolate => H+ + Formate + Tetrahydrofolate  (cytosol)
   Genes: Soil763|Soil763.peg.2702 or Soil763|Soil763.peg.2217 or Soil763|Soil763.peg.587

825. MNXR139268_c
   10-Formyltetrahydrofolate + N1-(5-Phospho-D-ribosyl)glycinamide <=> H+ + N2-Formyl-N1-(5-phospho-D-ribosyl)glycinamide + Tetrahydrofolate  (cytosol)
   Genes: Soil763|Soil763.peg.2683

826. MNXR139278_c
   H2O + ATP + L-Glutamine + N2-Formyl-N1-(5-phospho-D-ribosyl)glycinamide => H+ + 2-(formamido)-N1-(5-phospho-β-D-ribosyl)acetamidine + ADP + 2 L-Glutamate + Phosphate  (cytosol)
   Genes: Soil763|Soil763.peg.163 or Soil763|Soil763.peg.164

827. MNXR139261_c
   ATP + 2-(formamido)-N1-(5-phospho-β-D-ribosyl)acetamidine => H+ + AIR + ADP + Phosphate  (cytosol)
   Genes: Soil763|Soil763.peg.825

828. MNXR108721_c
   2-Oxoglutarate + (S)-3-amino-2-methylpropanoate <=> 2 L-Glutamate + (S)-Methylmalonate semialdehyde  (cytosol)
   Genes: Soil763|Soil763.peg.1139

829. MNXR138986_c
   2 H2O + NADP+ + (S)-1-pyrroline-5-carboxylate <=> H+ + NADPH + 2 L-Glutamate  (cytosol)
   Genes: Soil763|Soil763.peg.2065 or Soil763|Soil763.peg.2795 or Soil763|Soil763.peg.2830 or Soil763|Soil763.peg.2893 or Soil763|Soil763.peg.734

830. MNXR109292_c
   2-Oxoglutarate + erythro-4-hydroxy-L-glutamate <=> 2 L-Glutamate + (4R)-4-hydroxy-2-oxoglutarate  (cytosol)
   Genes: Soil763|Soil763.peg.1232

831. MNXR108720_c
   L-Alanine + (S)-Methylmalonate semialdehyde <=> (S)-3-amino-2-methylpropanoate + Pyruvate  (cytosol)
   Genes: Soil763|Soil763.peg.3060

832. MNXR106335_c
   CO2 + ALCTT <=> 2 Pyruvate  (cytosol)
   Genes: Soil763|Soil763.peg.1796 or Soil763|Soil763.peg.1797

833. MNXR95844_c
   2 Ammonium + Chorismate <=> H2O + Pyruvate + 2 3 Hydroxyanthranilate  (cytosol)
   Genes: Soil763|Soil763.peg.2585 or Soil763|Soil763.peg.2588 or Soil763|Soil763.peg.502

834. MNXR107441_c
   Pyruvate + 2 a nucleoside triphosphate <=> Phosphoenolpyruvate + 2 a nucleoside diphosphate  (cytosol)
   Genes: Soil763|Soil763.peg.2579

835. MNXR103371_c
   H+ + ADP + Phosphoenolpyruvate => Pyruvate + ATP  (cytosol)
   Genes: Soil763|Soil763.peg.2579

836. MNXR104316_c
   H2O + L-selenocystathionine <=> 2 Ammonium + Pyruvate + seleno-L-homocysteine  (cytosol)
   Genes: Soil763|Soil763.peg.1176

837. MNXR114011_c
   2,4-Diketo-3-deoxy-L-fuconate + H2O <=> L-Lactate + Pyruvate  (cytosol)
   Genes: Soil763|Soil763.peg.312

838. MNXR101275_c
   L-Lactate + Menaquinone 8 => Menaquinol 8 + Pyruvate  (cytosol)
   Genes: Soil763|Soil763.peg.1034 or (Soil763|Soil763.peg.3276 and Soil763|Soil763.peg.3277) or (Soil763|Soil763.peg.3275 and Soil763|Soil763.peg.3276 and Soil763|Soil763.peg.3277)

839. MNXR140098_c
   L-Lactate + 2 an oxidized c-type cytochrome => 2 H+ + Pyruvate + 4 Ferrocytochrome C  (cytosol)
   Genes: Soil763|Soil763.peg.845 or Soil763|Soil763.peg.1034

840. MNXR139901_c
   Ubiquinol + 2 an oxidized c-type cytochrome <=> 2 H+ + Ubiquinone + 4 Ferrocytochrome C  (cytosol)
   Genes: Soil763|Soil763.peg.2992

841. MNXR140037_c
   4 H+ + O2 + 8 Ferrocytochrome C => 2 H2O + 4 an oxidized c-type cytochrome  (cytosol)
   Genes: Soil763|Soil763.peg.2329 or Soil763|Soil763.peg.2328 or Soil763|Soil763.peg.2336

842. MNXR104317_c
   seleno-L-homocysteine + L-Serine <=> H2O + L-selenocystathionine  (cytosol)
   Genes: Soil763|Soil763.peg.1175

843. MNXR104634_c
   L-selenocysteine + O-Succinyl-L-homoserine <=> Succinate + L-selenocystathionine  (cytosol)
   Genes: Soil763|Soil763.peg.1176

844. MNXR103226_c
   Shikimate 5-phosphate + Phosphoenolpyruvate => 5-O-(1-Carboxyvinyl)-3-phosphoshikimate + Phosphate  (cytosol)
   Genes: Soil763|Soil763.peg.1662

845. MNXR96709_c
   5-O-(1-Carboxyvinyl)-3-phosphoshikimate => Chorismate + Phosphate  (cytosol)
   Genes: Soil763|Soil763.peg.2266

846. MNXR95843_c
   Chorismate + L-Glutamine => H+ + Anthranilate + Pyruvate + L-Glutamate  (cytosol)
   Genes: Soil763|Soil763.peg.2133 or Soil763|Soil763.peg.2588

847. MNXR96708_c
   Chorismate => Prephenate  (cytosol)
   Genes: Soil763|Soil763.peg.1511

848. MNXR103121_c
   Prephenate + NAD+ => NADH + CO2 + 3-(4-Hydroxyphenyl)pyruvate  (cytosol)
   Genes: Soil763|Soil763.peg.1511 or Soil763|Soil763.peg.3101

849. MNXR138717_c
   H+ + Prephenate => CO2 + H2O + Phenylpyruvate  (cytosol)
   Genes: Soil763|Soil763.peg.427

850. MNXR96711_c
   Chorismate => 4-Hydroxybenzoate + Pyruvate  (cytosol)

851. MNXR95009_c
   H+ + 4-Hydroxybenzoate + O2 + NADPH => H2O + 3,4-Dihydroxybenzoate + NADP+  (cytosol)
   Genes: Soil763|Soil763.peg.623

852. MNXR96224_c
   CoA + 4-Hydroxybenzoate + ATP => Diphosphate + AMP + 4 hydroxybenoyl CoA C28H36N7O18P3S  (cytosol)
   Genes: Soil763|Soil763.peg.192 or Soil763|Soil763.peg.220 or Soil763|Soil763.peg.775 or Soil763|Soil763.peg.2544 or Soil763|Soil763.peg.908 or Soil763|Soil763.peg.2999 or Soil763|Soil763.peg.636 or Soil763|Soil763.peg.2507

853. MNXR100784_c
   Chorismate => Isochorismate  (cytosol)
   Genes: Soil763|Soil763.peg.1114

854. MNXR105032_c
   UDP-N-acetyl-D-glucosamine + Phosphoenolpyruvate => UDP N acetylglucosamine enolpyruvate + Phosphate  (cytosol)
   Genes: Soil763|Soil763.peg.760 or Soil763|Soil763.peg.1824

855. MNXR141983_c
   NADP+ + UDP MurNAc <=> H+ + UDP N acetylglucosamine enolpyruvate + NADPH  (cytosol)
   Genes: Soil763|Soil763.peg.1202

856. MNXR141027_c
   H+ + UDP N acetylglucosamine enolpyruvate + NADPH => NADP+ + UDP-N-acetyl-α-D-muramate  (cytosol)
   Genes: Soil763|Soil763.peg.1202

857. MNXR108012_c
   UDP-N-acetyl-α-D-muramate + NAD+ <=> H+ + NADH + UDP N acetylglucosamine enolpyruvate  (cytosol)
   Genes: Soil763|Soil763.peg.1202

858. MNXR116110_c
   Bicarbonate + Phosphoenolpyruvate => Oxaloacetate + Phosphate  (cytosol)
   Genes: Soil763|Soil763.peg.103

859. MNXR101715_c
   O2 + (S)-malate <=> Hydrogen peroxide + Oxaloacetate  (cytosol)
   Genes: Soil763|Soil763.peg.1783

860. MNXR97508_c
   FAD + (S)-malate <=> FADH2 + Oxaloacetate  (cytosol)
   Genes: Soil763|Soil763.peg.1783

861. MNXR97508_c_r
   FADH2 + Oxaloacetate => FAD + (S)-malate  (cytosol)
   Genes: Soil763|Soil763.peg.1783

862. MNXR99705_c
   (S)-malate <=> H2O + Fumarate  (cytosol)
   Genes: Soil763|Soil763.peg.2768

863. MNXR140008_c
   Adenylosuccinate <=> AMP + Fumarate  (cytosol)
   Genes: Soil763|Soil763.peg.627

864. MNXR99636_c
   FADH2 + Fumarate => H+ + Succinate + FAD  (cytosol)
   Genes: Soil763|Soil763.peg.2718 or Soil763|Soil763.peg.2717 or (Soil763|Soil763.peg.2716 and Soil763|Soil763.peg.2715)

865. MNXR96099_c
   L-Aspartate <=> 2 Ammonium + Fumarate  (cytosol)
   Genes: Soil763|Soil763.peg.2768

866. MNXR99705_c_r
   H2O + Fumarate => (S)-malate  (cytosol)
   Genes: Soil763|Soil763.peg.2768

867. MNXR100460_c
   H+ + GDP + Phosphoenolpyruvate => Pyruvate + GTP  (cytosol)
   Genes: Soil763|Soil763.peg.2579

868. MNXR97145_c
   H+ + DADP + Phosphoenolpyruvate => Pyruvate + DATP  (cytosol)
   Genes: Soil763|Soil763.peg.2579

869. MNXR97173_c
   H2O + DATP => H+ + Diphosphate + DAMP  (cytosol)
   Genes: Soil763|Soil763.peg.2733

870. MNXR102036_c
   H2O + DAMP => Deoxyadenosine + Phosphate  (cytosol)
   Genes: Soil763|Soil763.peg.1242

871. MNXR97076_c
   H+ + H2O + Deoxyadenosine => Ammonium + Deoxyinosine  (cytosol)
   Genes: Soil763|Soil763.peg.2081

872. MNXR103344_c
   Deoxyadenosine + Phosphate <=> Adenine + 2-deoxy-alpha-D-ribose 1-phosphate  (cytosol)
   Genes: Soil763|Soil763.peg.2827

873. MNXR95482_c
   Adenine + 5-Phospho-alpha-D-ribose 1-diphosphate => Diphosphate + AMP  (cytosol)
   Genes: Soil763|Soil763.peg.3071

874. MNXR103343_c
   Adenosine + Phosphate <=> Adenine + Alpha-D-Ribose 1-phosphate  (cytosol)
   Genes: Soil763|Soil763.peg.2827

875. MNXR95443_c
   H+ + Adenine + H2O => 2 Ammonium + Hypoxanthine  (cytosol)
   Genes: Soil763|Soil763.peg.2081

876. MNXR100752_c
   Hypoxanthine + 5-Phospho-alpha-D-ribose 1-diphosphate => Diphosphate + IMP  (cytosol)
   Genes: Soil763|Soil763.peg.414

877. MNXR138530_c
   IMP + H2O + NAD+ => H+ + NADH + Xanthosine 5'-phosphate  (cytosol)
   Genes: Soil763|Soil763.peg.1345 or (Soil763|Soil763.peg.1341 and Soil763|Soil763.peg.1345 and Soil763|Soil763.peg.1671)

878. MNXR138658_c
   H2O + Xanthosine 5'-phosphate => Xanthosine + Phosphate  (cytosol)
   Genes: Soil763|Soil763.peg.1242

879. MNXR103349_c
   Xanthosine + Phosphate => Xanthine + Alpha-D-Ribose 1-phosphate  (cytosol)
   Genes: Soil763|Soil763.peg.2827

880. MNXR105243_c
   Xanthine + 5-Phospho-alpha-D-ribose 1-diphosphate => Diphosphate + XMP  (cytosol)
   Genes: Soil763|Soil763.peg.414

881. MNXR102029_c
   H2O + XMP => Xanthosine + Phosphate  (cytosol)
   Genes: Soil763|Soil763.peg.49

882. MNXR105245_c
   H2O + Xanthosine => Xanthine + D-Ribose  (cytosol)
   Genes: Soil763|Soil763.peg.2630

883. MNXR103431_c
   D-Ribose + ATP => H+ + Alpha-D-Ribose 5-phosphate + ADP  (cytosol)
   Genes: Soil763|Soil763.peg.1326 or Soil763|Soil763.peg.328

884. MNXR103215_c
   Alpha-D-Ribose 5-phosphate + ATP <=> H+ + AMP + 5-Phospho-alpha-D-ribose 1-diphosphate  (cytosol)
   Genes: Soil763|Soil763.peg.2807

885. MNXR96132_c
   ATP + 5-Phospho-alpha-D-ribose 1-diphosphate => Diphosphate + 1-(5-Phosphoribosyl)-ATP  (cytosol)
   Genes: Soil763|Soil763.peg.2592

886. MNXR103155_c
   1-(5-Phosphoribosyl)-ATP + H2O => H+ + Diphosphate + 1-(5-Phosphoribosyl)-AMP  (cytosol)
   Genes: Soil763|Soil763.peg.2593

887. MNXR103154_c
   1-(5-Phosphoribosyl)-AMP + H2O => 1-(5-Phosphoribosyl)-5-[(5-phosphoribosylamino)methylideneamino]imidazole-4-carboxamide  (cytosol)
   Genes: Soil763|Soil763.peg.2589

888. MNXR103169_c
   1-(5-Phosphoribosyl)-5-[(5-phosphoribosylamino)methylideneamino]imidazole-4-carboxamide => 5-[(5-phospho-1-deoxyribulos-1-ylamino)methylideneamino]-1-(5-phosphoribosyl)imidazole-4-carboxamide  (cytosol)
   Genes: Soil763|Soil763.peg.3035

889. MNXR100811_c
   5-[(5-phospho-1-deoxyribulos-1-ylamino)methylideneamino]-1-(5-phosphoribosyl)imidazole-4-carboxamide + L-Glutamine => H+ + D-erythro-1-(Imidazol-4-yl)glycerol 3-phosphate + 5-Amino-1-(5-Phospho-D-ribosyl)imidazole-4-carboxamide + L-Glutamate  (cytosol)
   Genes: Soil763|Soil763.peg.2591

890. MNXR100813_c
   D-erythro-1-(Imidazol-4-yl)glycerol 3-phosphate => 3-(Imidazol-4-yl)-2-oxopropyl phosphate + H2O  (cytosol)
   Genes: Soil763|Soil763.peg.3032

891. MNXR100287_c
   H2O + L-Glutamine + 5-Phospho-alpha-D-ribose 1-diphosphate => Diphosphate + L-Glutamate + 5-Phospho-beta-D-ribosylamine  (cytosol)
   Genes: Soil763|Soil763.peg.3033 or Soil763|Soil763.peg.826

892. MNXR103139_c
   Glycine + ATP + 5-Phospho-beta-D-ribosylamine => H+ + N1-(5-Phospho-D-ribosyl)glycinamide + ADP + Phosphate  (cytosol)
   Genes: Soil763|Soil763.peg.973

893. MNXR101910_c
   H+ + Nicotinate + 5-Phospho-alpha-D-ribose 1-diphosphate => Diphosphate + Nicotinate D-ribonucleotide  (cytosol)
   Genes: Soil763|Soil763.peg.1738

894. MNXR102027_c
   Nicotinate D-ribonucleotide + H2O => Nicotinate D ribonucleoside + Phosphate  (cytosol)
   Genes: Soil763|Soil763.peg.49

895. MNXR102011_c
   Nicotinate D ribonucleoside + Phosphate <=> H+ + Nicotinate + Alpha-D-Ribose 1-phosphate  (cytosol)
   Genes: Soil763|Soil763.peg.2827

896. MNXR101909_c
   H2O + Nicotinate + ATP + 5-Phospho-alpha-D-ribose 1-diphosphate => Diphosphate + Nicotinate D-ribonucleotide + ADP + Phosphate  (cytosol)
   Genes: Soil763|Soil763.peg.1738

897. MNXR101978_c
   H+ + Nicotinate D-ribonucleotide + ATP => Diphosphate + Deamino-NAD+  (cytosol)
   Genes: Soil763|Soil763.peg.1944

898. MNXR101897_c
   Ammonium + ATP + Deamino-NAD+ => H+ + Diphosphate + AMP + NAD+  (cytosol)
   Genes: Soil763|Soil763.peg.198

899. MNXR97678_c
   H2O + ATP + Deamino-NAD+ + L-Glutamine => H+ + Diphosphate + AMP + NAD+ + 2 L-Glutamate  (cytosol)
   Genes: Soil763|Soil763.peg.198

900. MNXR97624_c
   H2O + Deamino-NAD+ <=> AMP + Nicotinate D-ribonucleotide  (cytosol)
   Genes: Soil763|Soil763.peg.1478

901. MNXR103347_c
   Inosine + Phosphate <=> Hypoxanthine + Alpha-D-Ribose 1-phosphate  (cytosol)
   Genes: Soil763|Soil763.peg.2827

902. MNXR106810_c
   Alpha-D-Ribose 1-phosphate <=> 3 ribose 5 phosphate  (cytosol)
   Genes: Soil763|Soil763.peg.434 or Soil763|Soil763.peg.2825 or Soil763|Soil763.peg.57 or Soil763|Soil763.peg.1309

903. MNXR106809_c
   ribose 5 phosphate <=> D-Ribulose 5-phosphate  (cytosol)
   Genes: Soil763|Soil763.peg.2144 or Soil763|Soil763.peg.1914

904. MNXR97178_c
   D-Ribulose 5-phosphate => H+ + 3,4-dihydroxy-2-butanone 4-phosphate + Formate  (cytosol)
   Genes: Soil763|Soil763.peg.2595